One subsystem of iCN718 strain model 470.3351, a genome-scale metabolic model of Acinetobacter baumannii strain 470.3351: 6 reactions and 5 genes.

reaction | equation | compartment | EC | gene rule | PMID
8-amino-7-oxononanoate synthase | L-Alanine + H+ + Pimeloyl-CoA ⇌ 8-Amino-7-oxononanoate + CO2 + CoA | cytosol | 2.3.1.47 | ABAYE3003 | -
Adenosylmethionine-8-amino-7-oxononanoate transaminase | 8-Amino-7-oxononanoate + S-Adenosyl-L-methionine ⇌ S-Adenosyl-4-methylthio-2-oxobutanoate + 7,8-Diaminononanoate | cytosol | 2.6.1.62 | ABAYE3004 | -
Dethiobiotin synthase | ATP C10H12N5O13P3 + CO2 + 7,8-Diaminononanoate → ADP C10H12N5O10P2 + Dethiobiotin + 3 H+ + Phosphate | cytosol | 6.3.3.3 | ABAYE3001 | -
Biotin synthase | Dethiobiotin + 2 Sulfur → Biotin + Hydrogen sulfide | cytosol | 2.8.1.6 | ABAYE2129 | -
Biotin acetyl CoA carboxylase ligase | ATP C10H12N5O13P3 + Biotin + H+ → Biotinyl 5 AMP C20H27N7O9PS + Diphosphate | cytosol | 6.2.1.11, 6.3.4.10, 6.3.4.11 | ABAYE3015 | -
BACCL2 | Apo carboxylase + Biotinyl 5 AMP C20H27N7O9PS + Holo carboxylase → AMP C10H12N5O7P | cytosol | - | ABAYE3015 | -

Genes: ABAYE3003, ABAYE3004, ABAYE3001, ABAYE2129, ABAYE3015

Subsystem: Biotin metabolism